A KEGG organism pathway
Organism: Lachnoclostridium phytofermentans (Prokaryotes > Bacteria > Clostridia > Lachnoclostridium) (part 2 of 5)
Genes are placed on KEGG's reference pathway by orthology. The organism may not use every step.

## Reaction sequence 18
3. dTDP-4-oxo-6-deoxy-D-glucose <=> dTDP-4-dehydro-beta-L-rhamnose (R06514, EC 5.1.3.13). Catalysed by dTDP-4-dehydrorhamnose 3,5-epimerase: Cphy_3678.
4. dTDP-4-dehydro-beta-L-rhamnose <=> dTDP-L-rhamnose. dTDP-L-rhamnose + NADP+ <=> dTDP-4-dehydro-beta-L-rhamnose + NADPH + H+ (R02777, EC 1.1.1.133). Catalysed by dTDP-4-dehydrorhamnose reductase: Cphy_3679.

## Reaction sequence 19
1. UDP-N-acetyl-alpha-D-glucosamine <=> UDP-2-acetamido-2,6-dideoxy-beta-L-arabino-hexos-4-ulose. UDP-N-acetyl-alpha-D-glucosamine <=> UDP-2-acetamido-2,6-dideoxy-beta-L-arabino-hexos-4-ulose + H2O (R09697, EC 4.2.1.115). Catalysed by UDP-N-acetylglucosamine 4,6-dehydratase: Cphy_3504.
2. UDP-2-acetamido-2,6-dideoxy-beta-L-arabino-hexos-4-ulose <=> UDP-2-acetamido-2,6-dideoxy-beta-L-lyxo-4-hexulose (R12553, EC 1.1.1.367). Catalysed by UDP-2-acetamido-2,6-beta-L-arabino-hexul-4-ose reductase: Cphy_3503.
3. UDP-2-acetamido-2,6-dideoxy-beta-L-lyxo-4-hexulose <=> UDP-2-acetamido-2,6-dideoxy-beta-L-talose. UDP-2-acetamido-2,6-dideoxy-beta-L-lyxo-4-hexulose + NADPH + H+ <=> UDP-2-acetamido-2,6-dideoxy-beta-L-talose + NADP+ (R12552, EC 1.1.1.367). Catalysed by UDP-2-acetamido-2,6-beta-L-arabino-hexul-4-ose reductase: Cphy_3503.
4. UDP-2-acetamido-2,6-dideoxy-beta-L-talose <=> UDP-N-acetyl-beta-L-fucosamine (R10676, EC 5.1.3.28). Catalysed by UDP-N-acetyl-L-fucosamine synthase: Cphy_3502.

## Reaction sequence 20
1. L-Glutamate <=> L-Glutamyl 5-phosphate. ATP + L-Glutamate <=> ADP + L-Glutamyl 5-phosphate (R00239, EC 2.7.2.11). Catalysed by glutamate 5-kinase: Cphy_2603.
2. L-Glutamyl 5-phosphate <=> L-Glutamate 5-semialdehyde. L-Glutamate 5-semialdehyde + Orthophosphate + NADP+ <=> L-Glutamyl 5-phosphate + NADPH + H+ (R03313, EC 1.2.1.41). Catalysed by glutamate-5-semialdehyde dehydrogenase: Cphy_2600.
3. L-Glutamate 5-semialdehyde <=> (S)-1-Pyrroline-5-carboxylate. L-Glutamate 5-semialdehyde <=> (S)-1-Pyrroline-5-carboxylate + H2O (R03314). Non-enzymatic.
4. (S)-1-Pyrroline-5-carboxylate <=> L-Proline. L-Proline + NADP+ <=> (S)-1-Pyrroline-5-carboxylate + NADPH + H+ (R01251, EC 1.5.1.2). Catalysed by pyrroline-5-carboxylate reductase: Cphy_2914, Cphy_3151.

## Reaction sequence 21
1. Phosphatidate <=> CDP-diacylglycerol. CTP + Phosphatidate <=> Diphosphate + CDP-diacylglycerol (R01799, EC 2.7.7.41). Catalysed by phosphatidate cytidylyltransferase: Cphy_2623.
2. CDP-diacylglycerol <=> Phosphatidylserine. CDP-diacylglycerol + L-Serine <=> CMP + Phosphatidylserine (R01800, EC 2.7.8.8). Catalysed by CDP-diacylglycerol---serine O-phosphatidyltransferase: Cphy_1960.
3. Phosphatidylserine <=> Phosphatidylethanolamine. Phosphatidylserine <=> Phosphatidylethanolamine + CO2 (R02055, EC 4.1.1.65). Catalysed by phosphatidylserine decarboxylase: Cphy_1961.

## Reaction sequence 22
1. Carbamoyl phosphate + L-Ornithine <=> L-Citrulline. Carbamoyl phosphate + L-Ornithine <=> Orthophosphate + L-Citrulline (R01398, EC 2.1.3.3). Catalysed by ornithine carbamoyltransferase: Cphy_0421.
2. L-Citrulline + L-Aspartate <=> N-(L-Arginino)succinate. ATP + L-Citrulline + L-Aspartate <=> AMP + Diphosphate + N-(L-Arginino)succinate (R01954, EC 6.3.4.5). Catalysed by argininosuccinate synthase: Cphy_1931.
3. N-(L-Arginino)succinate <=> L-Arginine + Fumarate. N-(L-Arginino)succinate <=> Fumarate + L-Arginine (R01086, EC 4.3.2.1). Catalysed by argininosuccinate lyase: Cphy_3006.

## Reaction sequence 23
1. L-Serine <=> O-Acetyl-L-serine. L-Serine + Acetyl-CoA <=> O-Acetyl-L-serine + CoA (R00586, EC 2.3.1.30). Catalysed by serine O-acetyltransferase: Cphy_3325.
2. O-Acetyl-L-serine + Hydrogen sulfide <=> L-Cysteine. O-Acetyl-L-serine + Hydrogen sulfide <=> L-Cysteine + Acetate (R00897, EC 2.5.1.47). Catalysed by cysteine synthase: Cphy_0011, Cphy_1228.

## Reaction sequence 24 (genes listed for only part of it)
1. Putrescine <=> N-Acetylputrescine. Reaction R01156. No gene is listed for this step.
2. N-Acetylputrescine <=> N4-Acetylaminobutanal. N-Acetylputrescine + H2O + Oxygen <=> N4-Acetylaminobutanal + Ammonia + Hydrogen peroxide (R04025, EC 1.4.3.4). Catalysed by monoamine oxidase: Cphy_2915.
3. N4-Acetylaminobutanal <=> 4-Acetamidobutanoate. N4-Acetylaminobutanal + NAD+ + H2O <=> 4-Acetamidobutanoate + NADH + H+ (R05050, EC 1.2.1.3). Catalysed by aldehyde dehydrogenase (NAD+): Cphy_0958, Cphy_3041.
4. 4-Acetamidobutanoate <=> 4-Aminobutanoate. Reaction R01987. No gene is listed for this step.

## Reaction sequence 25
1. Acetyl-CoA <=> Acetyl phosphate. Acetyl-CoA + Orthophosphate <=> CoA + Acetyl phosphate (R00230, EC 2.3.1.8). Catalysed by phosphate acetyltransferase: Cphy_1326.
2. Acetyl phosphate <=> Acetate. ATP + Acetate <=> ADP + Acetyl phosphate (R00315, EC 2.7.2.1). Catalysed by acetate kinase: Cphy_1327.

## Reaction sequence 26
1. Starch <=> D-Glucose 1-phosphate. Starch + Orthophosphate <=> Amylose + D-Glucose 1-phosphate (R02111, EC 2.4.1.1). Catalysed by glycogen phosphorylase: Cphy_2348; 4-alpha-glucanotransferase: Cphy_2349; pullulanase: Cphy_2304, Cphy_2331.
2. D-Glucose 1-phosphate <=> D-Glucose 6-phosphate (R08639, EC 5.4.2.2). Catalysed by phosphoglucomutase: Cphy_2261.

## Reaction sequence 27
1. UDP-glucose <=> UDP-glucuronate. UDP-glucose + H2O + 2 NAD+ <=> UDP-glucuronate + 2 NADH + 2 H+ (R00286, EC 1.1.1.22). Catalysed by UDPglucose 6-dehydrogenase: Cphy_1210.
2. UDP-glucuronate <=> UDP-D-galacturonate (R01385, EC 5.1.3.6). Catalysed by UDP-glucuronate 4-epimerase: Cphy_1211.

## Reaction sequence 28 (genes listed for only part of it)
1. Uroporphyrinogen III <=> Precorrin 2. 2 S-Adenosyl-L-methionine + Uroporphyrinogen III <=> 2 S-Adenosyl-L-homocysteine + Precorrin 2 (R03194, EC 2.1.1.107). Catalysed by uroporphyrinogen III methyltransferase / synthase: Cphy_1371, Cphy_1787.
2. Precorrin 2 <=> Sirohydrochlorin. Precorrin 2 + NAD+ <=> Sirohydrochlorin + NADH + H+ (R03947, EC 1.3.1.76). Catalysed by precorrin-2 dehydrogenase: Cphy_1369, Cphy_1785.
3. Sirohydrochlorin <=> Cobalt-sirohydrochlorin. Sirohydrochlorin + Cobalt ion <=> Cobalt-sirohydrochlorin + 2 H+ (R05807, EC 4.99.1.3). Catalysed by sirohydrochlorin cobaltochelatase: Cphy_1387, Cphy_1779.
4. Cobalt-sirohydrochlorin <=> Cobalt-factor III. Cobalt-sirohydrochlorin + S-Adenosyl-L-methionine <=> Cobalt-factor III + S-Adenosyl-L-homocysteine (R05808, EC 2.1.1.151). Catalysed by precorrin-2/cobalt-factor-2 C20-methyltransferase: Cphy_1375.
5. Cobalt-factor III <=> Cobalt-precorrin 4. S-Adenosyl-L-methionine + Cobalt-factor III + Reduced acceptor <=> S-Adenosyl-L-homocysteine + Cobalt-precorrin 4 + Acceptor (R11580, EC 2.1.1.272). Catalysed by precorrin-3B C17-methyltransferase / cobalt-factor III methyltransferase: Cphy_1378.
6. Cobalt-precorrin 4 <=> Cobalt-precorrin 5A. Cobalt-precorrin 4 + S-Adenosyl-L-methionine <=> Cobalt-precorrin 5A + S-Adenosyl-L-homocysteine (R05810, EC 2.1.1.271). Catalysed by precorrin-4/cobalt-precorrin-4 C11-methyltransferase: Cphy_1376.
7. Cobalt-precorrin 5A <=> Cobalt-precorrin 5B. Cobalt-precorrin 5A + H2O <=> Cobalt-precorrin 5B + Acetaldehyde (R07772, EC 3.7.1.12). Catalysed by cobalt-precorrin 5A hydrolase: Cphy_1377.
8. Cobalt-precorrin 5B <=> Cobalt-precorrin 6. Cobalt-precorrin 5B + S-Adenosyl-L-methionine <=> Cobalt-precorrin 6 + S-Adenosyl-L-homocysteine (R07773, EC 2.1.1.195). Catalysed by cobalt-precorrin-5B (C1)-methyltransferase: Cphy_1374.
9. Cobalt-precorrin 6 <=> Cobalt-dihydro-precorrin 6. Reaction R05812. No gene is listed for this step.
10. Cobalt-dihydro-precorrin 6 <=> Cobalt-precorrin 7. Cobalt-dihydro-precorrin 6 + S-Adenosyl-L-methionine <=> Cobalt-precorrin 7 + S-Adenosyl-L-homocysteine + CO2 (R07774, EC 2.1.1.196). Catalysed by precorrin-6B C5,15-methyltransferase / cobalt-precorrin-6B C5,C15-methyltransferase: Cphy_1379.
11. Cobalt-precorrin 7 <=> Cobalt-precorrin 8. Cobalt-precorrin 7 + S-Adenosyl-L-methionine <=> Cobalt-precorrin 8 + S-Adenosyl-L-homocysteine (R07775, EC 2.1.1.289). Catalysed by precorrin-6B C5,15-methyltransferase / cobalt-precorrin-6B C5,C15-methyltransferase: Cphy_1379.
12. Cobalt-precorrin 8 <=> Cobyrinate (R05814, EC 5.4.99.60). Catalysed by precorrin-8X/cobalt-precorrin-8 methylmutase: Cphy_1382.
13. Cobyrinate <=> Cob(II)yrinate a,c diamide. Cobyrinate + 2 L-Glutamine + 2 ATP + 2 H2O <=> Cob(II)yrinate a,c diamide + 2 L-Glutamate + 2 ADP + 2 Orthophosphate (R05815, EC 6.3.5.11). Catalysed by cobyrinic acid a,c-diamide synthase: Cphy_1380.

## Reaction sequence 29 (genes listed for only part of it)
1. 5-Phospho-alpha-D-ribose 1-diphosphate + L-Glutamine <=> 5-Phosphoribosylamine. 5-Phosphoribosylamine + Diphosphate + L-Glutamate <=> L-Glutamine + 5-Phospho-alpha-D-ribose 1-diphosphate + H2O (R01072, EC 2.4.2.14). Catalysed by amidophosphoribosyltransferase: Cphy_0318, Cphy_3044.
2. 5-Phosphoribosylamine <=> 5'-Phosphoribosylglycinamide. ATP + 5-Phosphoribosylamine + Glycine <=> ADP + Orthophosphate + 5'-Phosphoribosylglycinamide (R04144, EC 6.3.4.13). Catalysed by phosphoribosylamine---glycine ligase: Cphy_3467.
3. 5'-Phosphoribosylglycinamide <=> 5'-Phosphoribosyl-N-formylglycinamide. 10-Formyltetrahydrofolate + 5'-Phosphoribosylglycinamide <=> Tetrahydrofolate + 5'-Phosphoribosyl-N-formylglycinamide (R04325, EC 2.1.2.2). Catalysed by phosphoribosylglycinamide formyltransferase 1: Cphy_3468.
4. 5'-Phosphoribosyl-N-formylglycinamide <=> 2-(Formamido)-N1-(5'-phosphoribosyl)acetamidine. ATP + 5'-Phosphoribosyl-N-formylglycinamide + L-Glutamine + H2O <=> ADP + Orthophosphate + 2-(Formamido)-N1-(5'-phosphoribosyl)acetamidine + L-Glutamate (R04463, EC 6.3.5.3). Catalysed by phosphoribosylformylglycinamidine synthase: Cphy_3350.
5. 2-(Formamido)-N1-(5'-phosphoribosyl)acetamidine <=> Aminoimidazole ribotide. ATP + 2-(Formamido)-N1-(5'-phosphoribosyl)acetamidine <=> ADP + Orthophosphate + Aminoimidazole ribotide (R04208, EC 6.3.3.1). Catalysed by phosphoribosylformylglycinamidine cyclo-ligase: Cphy_3469.
6. Aminoimidazole ribotide <=> 5-Carboxyamino-1-(5-phospho-D-ribosyl)imidazole. Reaction R07404. No gene is listed for this step.
7. 5-Carboxyamino-1-(5-phospho-D-ribosyl)imidazole <=> 1-(5-Phospho-D-ribosyl)-5-amino-4-imidazolecarboxylate (R07405, EC 5.4.99.18). Catalysed by 5-(carboxyamino)imidazole ribonucleotide mutase: Cphy_3471.
8. 1-(5-Phospho-D-ribosyl)-5-amino-4-imidazolecarboxylate <=> 1-(5'-Phosphoribosyl)-5-amino-4-(N-succinocarboxamide)-imidazole. ATP + 1-(5-Phospho-D-ribosyl)-5-amino-4-imidazolecarboxylate + L-Aspartate <=> ADP + Orthophosphate + 1-(5'-Phosphoribosyl)-5-amino-4-(N-succinocarboxamide)-imidazole (R04591, EC 6.3.2.6). Catalysed by phosphoribosylaminoimidazole-succinocarboxamide synthase: Cphy_3045.
9. 1-(5'-Phosphoribosyl)-5-amino-4-(N-succinocarboxamide)-imidazole <=> 1-(5'-Phosphoribosyl)-5-amino-4-imidazolecarboxamide. 1-(5'-Phosphoribosyl)-5-amino-4-(N-succinocarboxamide)-imidazole <=> Fumarate + 1-(5'-Phosphoribosyl)-5-amino-4-imidazolecarboxamide (R04559, EC 4.3.2.2). Catalysed by adenylosuccinate lyase: Cphy_3043.
10. 1-(5'-Phosphoribosyl)-5-amino-4-imidazolecarboxamide <=> 1-(5'-Phosphoribosyl)-5-formamido-4-imidazolecarboxamide. 10-Formyltetrahydrofolate + 1-(5'-Phosphoribosyl)-5-amino-4-imidazolecarboxamide <=> Tetrahydrofolate + 1-(5'-Phosphoribosyl)-5-formamido-4-imidazolecarboxamide (R04560, EC 2.1.2.3). Catalysed by phosphoribosylaminoimidazolecarboxamide formyltransferase / IMP cyclohydrolase: Cphy_0643.
11. 1-(5'-Phosphoribosyl)-5-formamido-4-imidazolecarboxamide <=> IMP. IMP + H2O <=> 1-(5'-Phosphoribosyl)-5-formamido-4-imidazolecarboxamide (R01127, EC 3.5.4.10). Catalysed by phosphoribosylaminoimidazolecarboxamide formyltransferase / IMP cyclohydrolase: Cphy_0643.

## Reaction sequence 30 (genes listed for only part of it)
1. beta-D-Glucose 6-phosphate <=> D-Glucono-1,5-lactone 6-phosphate. Reaction R02736 or R10907. No gene is listed for this step.
2. D-Glucono-1,5-lactone 6-phosphate <=> 6-Phospho-D-gluconate. D-Glucono-1,5-lactone 6-phosphate + H2O <=> 6-Phospho-D-gluconate (R02035, EC 3.1.1.31). Catalysed by 6-phosphogluconolactonase: Cphy_1704, Cphy_1746.
3. 6-Phospho-D-gluconate <=> D-Ribulose 5-phosphate. Reaction R01528 or R10221. No gene is listed for this step.
4. D-Ribulose 5-phosphate <=> D-Xylulose 5-phosphate. Reaction R01529 (Cphy_2484), as in step 4 of reaction sequence 11.
5. From the product of step 3: D-Ribulose 5-phosphate <=> D-Ribose 5-phosphate. Reaction R01056 (Cphy_3745), as in step 5 of reaction sequence 11.
6. D-Ribose 5-phosphate + D-Xylulose 5-phosphate <=> Sedoheptulose 7-phosphate + D-Glyceraldehyde 3-phosphate. Reaction R01641 (Cphy_0014), as in step 3 of reaction sequence 11.
7. Sedoheptulose 7-phosphate + D-Glyceraldehyde 3-phosphate <=> D-Erythrose 4-phosphate + D-Fructose 6-phosphate. Reaction R08575 (Cphy_0013), as in step 2 of reaction sequence 11.
8. D-Erythrose 4-phosphate + D-Xylulose 5-phosphate <=> D-Fructose 6-phosphate + D-Glyceraldehyde 3-phosphate. Reaction R01067 (Cphy_0014), as in step 1 of reaction sequence 11.
9. D-Fructose 6-phosphate <=> alpha-D-Glucose 6-phosphate. Reaction R13199 (Cphy_0419), as in step 2 of reaction sequence 4.
10. alpha-D-Glucose 6-phosphate <=> beta-D-Glucose 6-phosphate (R02739, EC 5.3.1.9). Catalysed by glucose-6-phosphate isomerase: Cphy_0419.

## Reaction sequence 31 (genes listed for only part of it)
1. D-Glyceraldehyde 3-phosphate + Pyruvate <=> 1-Deoxy-D-xylulose 5-phosphate. Pyruvate + D-Glyceraldehyde 3-phosphate <=> 1-Deoxy-D-xylulose 5-phosphate + CO2 (R05636, EC 2.2.1.7). Catalysed by 1-deoxy-D-xylulose-5-phosphate synthase: Cphy_2511.
2. 1-Deoxy-D-xylulose 5-phosphate <=> 2-C-Methyl-D-erythritol 4-phosphate. 2-C-Methyl-D-erythritol 4-phosphate + NADP+ <=> 1-Deoxy-D-xylulose 5-phosphate + NADPH + H+ (R05688, EC 1.1.1.267). Catalysed by 1-deoxy-D-xylulose-5-phosphate reductoisomerase: Cphy_2622.
3. 2-C-Methyl-D-erythritol 4-phosphate <=> 4-(Cytidine 5'-diphospho)-2-C-methyl-D-erythritol. 2-C-Methyl-D-erythritol 4-phosphate + CTP <=> 4-(Cytidine 5'-diphospho)-2-C-methyl-D-erythritol + Diphosphate (R05633, EC 2.7.7.60). Catalysed by 2-C-methyl-D-erythritol 4-phosphate cytidylyltransferase: Cphy_0353.
4. 4-(Cytidine 5'-diphospho)-2-C-methyl-D-erythritol <=> 2-Phospho-4-(cytidine 5'-diphospho)-2-C-methyl-D-erythritol. 4-(Cytidine 5'-diphospho)-2-C-methyl-D-erythritol + ATP <=> 2-Phospho-4-(cytidine 5'-diphospho)-2-C-methyl-D-erythritol + ADP (R05634, EC 2.7.1.148). Catalysed by 4-diphosphocytidyl-2-C-methyl-D-erythritol kinase: Cphy_3793.
5. 2-Phospho-4-(cytidine 5'-diphospho)-2-C-methyl-D-erythritol <=> 2-C-Methyl-D-erythritol 2,4-cyclodiphosphate. 2-Phospho-4-(cytidine 5'-diphospho)-2-C-methyl-D-erythritol <=> 2-C-Methyl-D-erythritol 2,4-cyclodiphosphate + CMP (R05637, EC 4.6.1.12). Catalysed by 2-C-methyl-D-erythritol 2,4-cyclodiphosphate synthase: Cphy_3326.
6. 2-C-Methyl-D-erythritol 2,4-cyclodiphosphate <=> 1-Hydroxy-2-methyl-2-butenyl 4-diphosphate. 2-C-Methyl-D-erythritol 2,4-cyclodiphosphate + 2 Reduced ferredoxin <=> 1-Hydroxy-2-methyl-2-butenyl 4-diphosphate + H2O + 2 Oxidized ferredoxin (R08689, EC 1.17.7.1). Catalysed by (E)-4-hydroxy-3-methylbut-2-enyl-diphosphate synthase: Cphy_2620. Alternatively: 1-Hydroxy-2-methyl-2-butenyl 4-diphosphate + H2O + Oxidized flavodoxin <=> 2-C-Methyl-D-erythritol 2,4-cyclodiphosphate + Reduced flavodoxin (R10859, EC 1.17.7.3). Catalysed by (E)-4-hydroxy-3-methylbut-2-enyl-diphosphate synthase: Cphy_2620.
7. 1-Hydroxy-2-methyl-2-butenyl 4-diphosphate <=> Isopentenyl diphosphate. 1-Hydroxy-2-methyl-2-butenyl 4-diphosphate + 2 Reduced ferredoxin + 2 H+ <=> Isopentenyl diphosphate + 2 Oxidized ferredoxin + H2O (R05884, EC 1.17.7.4). Catalysed by 4-hydroxy-3-methylbut-2-en-1-yl diphosphate reductase: Cphy_2449.
8. Isopentenyl diphosphate <=> Dimethylallyl diphosphate. Reaction R01123. No gene is listed for this step.

## Reaction sequence 32 (genes listed for only part of it)
1. L-Aspartate <=> 4-Phospho-L-aspartate. Reaction R00480 (Cphy_2352, Cphy_3600), as in step 1 of reaction sequence 6.
2. 4-Phospho-L-aspartate <=> L-Aspartate 4-semialdehyde. Reaction R02291 (Cphy_0426), as in step 2 of reaction sequence 6.
3. L-Aspartate 4-semialdehyde <=> L-Homoserine. L-Homoserine + NAD+ <=> L-Aspartate 4-semialdehyde + NADH + H+ (R01773, EC 1.1.1.3). Catalysed by homoserine dehydrogenase: Cphy_3603. Alternatively: L-Homoserine + NADP+ <=> L-Aspartate 4-semialdehyde + NADPH + H+ (R01775, EC 1.1.1.3). Catalysed by homoserine dehydrogenase: Cphy_3603.
4. L-Homoserine <=> O-Succinyl-L-homoserine. Succinyl-CoA + L-Homoserine <=> CoA + O-Succinyl-L-homoserine (R01777, EC 2.3.1.46). Catalysed by homoserine O-succinyltransferase/O-acetyltransferase: Cphy_2925.
5. O-Succinyl-L-homoserine <=> L-Cystathionine. Reaction R03260. No gene is listed for this step.
6. From the product of step 3: L-Homoserine <=> O-Phospho-L-homoserine. Reaction R01771. No gene is listed for this step.
7. O-Phospho-L-homoserine <=> L-Cystathionine. Reaction R13363. No gene is listed for this step.
8. L-Cystathionine <=> L-Homocysteine. L-Cystathionine + H2O <=> L-Homocysteine + Ammonia + Pyruvate (R01286, EC 4.4.1.13). Catalysed by cysteine-S-conjugate beta-lyase: Cphy_1227; cysteine-S-conjugate beta-lyase: Cphy_0455.
9. L-Homocysteine <=> L-Methionine. 5-Methyltetrahydrofolate + L-Homocysteine <=> Tetrahydrofolate + L-Methionine (R00946, EC 2.1.1.13). Catalysed by 5-methyltetrahydrofolate--homocysteine methyltransferase: Cphy_3258.

## Reaction sequence 33 (genes listed for only part of it)
1. L-Glutamyl-tRNA(Glu) <=> (S)-4-Amino-5-oxopentanoate. L-Glutamyl-tRNA(Glu) + NADPH + H+ <=> (S)-4-Amino-5-oxopentanoate + tRNA(Glu) + NADP+ (R04109, EC 1.2.1.70). Catalysed by glutamyl-tRNA reductase: Cphy_1368, Cphy_1784.
2. (S)-4-Amino-5-oxopentanoate <=> 5-Aminolevulinate. 5-Aminolevulinate <=> (S)-4-Amino-5-oxopentanoate (R02272, EC 5.4.3.8). Catalysed by glutamate-1-semialdehyde 2,1-aminomutase: Cphy_1373, Cphy_1789.
3. 5-Aminolevulinate <=> Porphobilinogen. 2 5-Aminolevulinate <=> Porphobilinogen + 2 H2O (R00036, EC 4.2.1.24). Catalysed by porphobilinogen synthase: Cphy_1372, Cphy_1788.
4. Porphobilinogen <=> Hydroxymethylbilane. 4 Porphobilinogen + H2O <=> Hydroxymethylbilane + 4 Ammonia (R00084, EC 2.5.1.61). Catalysed by hydroxymethylbilane synthase: Cphy_1370, Cphy_1786.
5. Hydroxymethylbilane <=> Uroporphyrinogen III. Hydroxymethylbilane <=> Uroporphyrinogen III + H2O (R03165, EC 4.2.1.75). Catalysed by uroporphyrinogen III methyltransferase / synthase: Cphy_1371, Cphy_1787.
6. Uroporphyrinogen III <=> Precorrin 2. Reaction R03194 (Cphy_1371, Cphy_1787), as in step 1 of reaction sequence 28.
7. Precorrin 2 <=> Sirohydrochlorin. Reaction R03947 (Cphy_1369, Cphy_1785), as in step 2 of reaction sequence 28.
8. Sirohydrochlorin <=> Siroheme. Reaction R02864. No gene is listed for this step.

## Reaction sequence 34 (genes listed for only part of it)
1. Uroporphyrinogen III <=> Precorrin 2. Reaction R03194 (Cphy_1371, Cphy_1787), as in step 1 of reaction sequence 28.
2. Precorrin 2 <=> Precorrin 3A. S-Adenosyl-L-methionine + Precorrin 2 <=> S-Adenosyl-L-homocysteine + Precorrin 3A + H+ (R03948, EC 2.1.1.130). Catalysed by precorrin-2/cobalt-factor-2 C20-methyltransferase: Cphy_1375.
3. Precorrin 3A <=> Precorrin 3B. Reaction R05217. No gene is listed for this step.
4. Precorrin 3B <=> Precorrin 4. S-Adenosyl-L-methionine + Precorrin 3B <=> S-Adenosyl-L-homocysteine + Precorrin 4 (R05180, EC 2.1.1.131). Catalysed by precorrin-3B C17-methyltransferase / cobalt-factor III methyltransferase: Cphy_1378.
5. Precorrin 4 <=> Precorrin 5. S-Adenosyl-L-methionine + Precorrin 4 <=> S-Adenosyl-L-homocysteine + Precorrin 5 (R05181, EC 2.1.1.133). Catalysed by precorrin-4/cobalt-precorrin-4 C11-methyltransferase: Cphy_1376.
6. Precorrin 5 <=> Precorrin 6X. Reaction R05219. No gene is listed for this step.
7. Precorrin 6X <=> Precorrin 6Y. Reaction R05150. No gene is listed for this step.
8. Precorrin 6Y <=> Precorrin 8X. 2 S-Adenosyl-L-methionine + Precorrin 6Y <=> 2 S-Adenosyl-L-homocysteine + Precorrin 8X + CO2 (R05149, EC 2.1.1.132). Catalysed by precorrin-6B C5,15-methyltransferase / cobalt-precorrin-6B C5,C15-methyltransferase: Cphy_1379.
9. Precorrin 8X <=> Hydrogenobyrinate (R05177, EC 5.4.99.61). Catalysed by precorrin-8X/cobalt-precorrin-8 methylmutase: Cphy_1382.
10. Hydrogenobyrinate <=> Hydrogenobyrinate a,c diamide. Hydrogenobyrinate + 2 L-Glutamine + 2 ATP + 2 H2O <=> Hydrogenobyrinate a,c diamide + 2 Orthophosphate + 2 L-Glutamate + 2 ADP (R05224, EC 6.3.5.9). Catalysed by cobyrinic acid a,c-diamide synthase: Cphy_1380.
11. Hydrogenobyrinate a,c diamide <=> Cob(II)yrinate a,c diamide. Reaction R05227. No gene is listed for this step.

## Reaction sequence 35 (genes listed for only part of it)
1. Phosphoenolpyruvate + D-Erythrose 4-phosphate <=> 2-Dehydro-3-deoxy-D-arabino-heptonate 7-phosphate. Phosphoenolpyruvate + D-Erythrose 4-phosphate + H2O <=> 2-Dehydro-3-deoxy-D-arabino-heptonate 7-phosphate + Orthophosphate (R01826, EC 2.5.1.54). Catalysed by 3-deoxy-7-phosphoheptulonate synthase: Cphy_2592; 3-deoxy-7-phosphoheptulonate synthase: Cphy_2538.
2. 2-Dehydro-3-deoxy-D-arabino-heptonate 7-phosphate <=> 3-Dehydroquinate. 2-Dehydro-3-deoxy-D-arabino-heptonate 7-phosphate <=> 3-Dehydroquinate + Orthophosphate (R03083, EC 4.2.3.4). Catalysed by 3-dehydroquinate synthase: Cphy_2358.
3. 3-Dehydroquinate <=> 3-Dehydroshikimate. 3-Dehydroquinate <=> 3-Dehydroshikimate + H2O (R03084, EC 4.2.1.10). Catalysed by 3-dehydroquinate dehydratase II: Cphy_2531.
4. 3-Dehydroshikimate <=> Shikimate. Reaction R02413. No gene is listed for this step.
5. Shikimate <=> Shikimate 3-phosphate. ATP + Shikimate <=> ADP + Shikimate 3-phosphate (R02412, EC 2.7.1.71). Catalysed by shikimate kinase: Cphy_2532, Cphy_3880.
6. Shikimate 3-phosphate <=> 5-O-(1-Carboxyvinyl)-3-phosphoshikimate. Phosphoenolpyruvate + Shikimate 3-phosphate <=> Orthophosphate + 5-O-(1-Carboxyvinyl)-3-phosphoshikimate (R03460, EC 2.5.1.19). Catalysed by 3-phosphoshikimate 1-carboxyvinyltransferase: Cphy_2540.
7. 5-O-(1-Carboxyvinyl)-3-phosphoshikimate <=> Chorismate. 5-O-(1-Carboxyvinyl)-3-phosphoshikimate <=> Chorismate + Orthophosphate (R01714, EC 4.2.3.5). Catalysed by chorismate synthase: Cphy_3093.

## Reaction sequence 36 (genes listed for only part of it)
1. Malonyl-[acyl-carrier protein] <=> Malonyl-[acp] methyl ester. Reaction R09543. No gene is listed for this step.
2. Malonyl-[acp] methyl ester <=> 3-Ketoglutaryl-[acp] methyl ester. Malonyl-[acp] methyl ester + Malonyl-[acyl-carrier protein] <=> 3-Ketoglutaryl-[acp] methyl ester + CO2 + Acyl-carrier protein (R10115, EC 2.3.1.179). Catalysed by 3-oxoacyl-[acyl-carrier-protein] synthase II: Cphy_0518.
3. 3-Ketoglutaryl-[acp] methyl ester <=> 3-Hydroxyglutaryl-[acp] methyl ester. 3-Ketoglutaryl-[acp] methyl ester + NADPH + H+ <=> 3-Hydroxyglutaryl-[acp] methyl ester + NADP+ (R10116, EC 1.1.1.100). Catalysed by 3-oxoacyl-[acyl-carrier protein] reductase: Cphy_0517, Cphy_3614, Cphy_3619.
4. 3-Hydroxyglutaryl-[acp] methyl ester <=> Enoylglutaryl-[acp] methyl ester. 3-Hydroxyglutaryl-[acp] methyl ester <=> Enoylglutaryl-[acp] methyl ester + H2O (R10117, EC 4.2.1.59). Catalysed by 3-hydroxyacyl-[acyl-carrier-protein] dehydratase: Cphy_0520.
5. Enoylglutaryl-[acp] methyl ester <=> Glutaryl-[acp] methyl ester. Reaction R10118. No gene is listed for this step.
6. Glutaryl-[acp] methyl ester <=> 3-Ketopimeloyl-[acp] methyl ester. Glutaryl-[acp] methyl ester + Malonyl-[acyl-carrier protein] <=> 3-Ketopimeloyl-[acp] methyl ester + CO2 + Acyl-carrier protein (R10119, EC 2.3.1.179). Catalysed by 3-oxoacyl-[acyl-carrier-protein] synthase II: Cphy_0518.
7. 3-Ketopimeloyl-[acp] methyl ester <=> 3-Hydroxypimeloyl-[acp] methyl ester. 3-Ketopimeloyl-[acp] methyl ester + NADPH + H+ <=> 3-Hydroxypimeloyl-[acp] methyl ester + NADP+ (R10120, EC 1.1.1.100). Catalysed by 3-oxoacyl-[acyl-carrier protein] reductase: Cphy_0517, Cphy_3614, Cphy_3619.
8. 3-Hydroxypimeloyl-[acp] methyl ester <=> Enoylpimeloyl-[acp] methyl ester. 3-Hydroxypimeloyl-[acp] methyl ester <=> Enoylpimeloyl-[acp] methyl ester + H2O (R10121, EC 4.2.1.59). Catalysed by 3-hydroxyacyl-[acyl-carrier-protein] dehydratase: Cphy_0520.
9. Enoylpimeloyl-[acp] methyl ester <=> Pimeloyl-[acyl-carrier protein] methyl ester. Reaction R10122. No gene is listed for this step.
10. Pimeloyl-[acyl-carrier protein] methyl ester <=> Pimeloyl-[acyl-carrier protein]. Reaction R09725. No gene is listed for this step.

## Reaction sequence 37 (genes listed for only part of it)
1. D-Fructose 6-phosphate <=> D-Glucosamine 6-phosphate. L-Glutamine + D-Fructose 6-phosphate <=> L-Glutamate + D-Glucosamine 6-phosphate (R00768, EC 2.6.1.16). Catalysed by glutamine---fructose-6-phosphate transaminase (isomerizing): Cphy_3414.
2. D-Glucosamine 6-phosphate <=> alpha-D-Glucosamine 1-phosphate. alpha-D-Glucosamine 1-phosphate <=> D-Glucosamine 6-phosphate (R02060, EC 5.4.2.10). Catalysed by phosphoglucosamine mutase: Cphy_0375.
3. alpha-D-Glucosamine 1-phosphate <=> N-Acetyl-alpha-D-glucosamine 1-phosphate. Acetyl-CoA + alpha-D-Glucosamine 1-phosphate <=> CoA + N-Acetyl-alpha-D-glucosamine 1-phosphate (R05332, EC 2.3.1.157). Catalysed by glucosamine-1-phosphate N-acetyltransferase: Cphy_3271.
4. N-Acetyl-alpha-D-glucosamine 1-phosphate <=> UDP-N-acetyl-alpha-D-glucosamine. Reaction R00416. No gene is listed for this step.
5. UDP-N-acetyl-alpha-D-glucosamine <=> UDP-N-acetyl-3-(1-carboxyvinyl)-D-glucosamine. Phosphoenolpyruvate + UDP-N-acetyl-alpha-D-glucosamine <=> UDP-N-acetyl-3-(1-carboxyvinyl)-D-glucosamine + Orthophosphate (R00660, EC 2.5.1.7). Catalysed by UDP-N-acetylglucosamine 1-carboxyvinyltransferase: Cphy_2473, Cphy_3879.
6. UDP-N-acetyl-3-(1-carboxyvinyl)-D-glucosamine <=> UDP-N-acetylmuramate. UDP-N-acetylmuramate + NAD+ <=> UDP-N-acetyl-3-(1-carboxyvinyl)-D-glucosamine + NADH + H+ (R03191, EC 1.3.1.98). Catalysed by UDP-N-acetylmuramate dehydrogenase: Cphy_0330. Alternatively: UDP-N-acetylmuramate + NADP+ <=> UDP-N-acetyl-3-(1-carboxyvinyl)-D-glucosamine + NADPH + H+ (R03192, EC 1.3.1.98). Catalysed by UDP-N-acetylmuramate dehydrogenase: Cphy_0330.

## Reaction sequence 38 (genes listed for only part of it)
1. IMP <=> Xanthosine 5'-phosphate. IMP + NAD+ + H2O <=> Xanthosine 5'-phosphate + NADH + H+ (R01130, EC 1.1.1.205). Catalysed by IMP dehydrogenase: Cphy_3287.
2. Xanthosine 5'-phosphate <=> GMP. ATP + Xanthosine 5'-phosphate + Ammonia <=> AMP + Diphosphate + GMP (R01230, EC 6.3.5.2). Catalysed by GMP synthase (glutamine-hydrolysing): Cphy_0264. Alternatively: ATP + Xanthosine 5'-phosphate + L-Glutamine + H2O <=> AMP + Diphosphate + GMP + L-Glutamate (R01231, EC 6.3.5.2). Catalysed by GMP synthase (glutamine-hydrolysing): Cphy_0264.
3. GMP <=> GDP. ATP + GMP <=> ADP + GDP (R00332, EC 2.7.4.8). Catalysed by guanylate kinase: Cphy_3915.
4. GDP <=> GTP. Reaction R00330. No gene is listed for this step.

## Reaction sequence 39 (genes listed for only part of it)
1. ADP <=> dADP. dADP + Thioredoxin disulfide + H2O <=> Thioredoxin + ADP (R02017, EC 1.17.4.1). Catalysed by ribonucleoside-diphosphate reductase alpha chain: Cphy_3223; ribonucleoside-diphosphate reductase beta chain: Cphy_3222.
2. dADP <=> dATP. Reaction R01137. No gene is listed for this step.
3. New starting compound: GDP <=> dGDP. dGDP + Thioredoxin disulfide + H2O <=> GDP + Thioredoxin (R02019, EC 1.17.4.1). Catalysed by ribonucleoside-diphosphate reductase alpha chain: Cphy_3223; ribonucleoside-diphosphate reductase beta chain: Cphy_3222.
4. dGDP <=> dGTP. Reaction R01857. No gene is listed for this step.
5. New starting compound: CDP <=> dCDP. dCDP + Thioredoxin disulfide + H2O <=> Thioredoxin + CDP (R02024, EC 1.17.4.1). Catalysed by ribonucleoside-diphosphate reductase alpha chain: Cphy_3223; ribonucleoside-diphosphate reductase beta chain: Cphy_3222.
6. dCDP <=> dCTP. Reaction R02326. No gene is listed for this step.
7. New starting compound: UDP <=> dUDP. dUDP + Thioredoxin disulfide + H2O <=> Thioredoxin + UDP (R02018, EC 1.17.4.1). Catalysed by ribonucleoside-diphosphate reductase alpha chain: Cphy_3223; ribonucleoside-diphosphate reductase beta chain: Cphy_3222.
8. dUDP <=> dUTP. Reaction R02331. No gene is listed for this step.

## Reaction sequence 40 (genes listed for only part of it)
1. L-Aspartate <=> Iminoaspartate. L-Aspartate + NAD+ <=> Iminoaspartate + NADH + H+ (R07410, EC 1.4.1.21). Catalysed by aspartate dehydrogenase: Cphy_2124. Alternatively: L-Aspartate + NADP+ <=> Iminoaspartate + NADPH + H+ (R07407, EC 1.4.1.21). Catalysed by aspartate dehydrogenase: Cphy_2124.
2. Iminoaspartate <=> Quinolinate. Reaction R04292. No gene is listed for this step.
3. Quinolinate <=> Nicotinate D-ribonucleotide. Reaction R03348. No gene is listed for this step.
4. Nicotinate D-ribonucleotide <=> Deamino-NAD+. ATP + Nicotinate D-ribonucleotide <=> Diphosphate + Deamino-NAD+ (R03005, EC 2.7.7.18). Catalysed by nicotinate-nucleotide adenylyltransferase: Cphy_2546.
5. Deamino-NAD+ <=> NAD+. ATP + Deamino-NAD+ + L-Glutamine + H2O <=> AMP + Diphosphate + NAD+ + L-Glutamate (R00257, EC 6.3.5.1). Catalysed by NAD+ synthase (glutamine-hydrolysing): Cphy_3426.

## Reaction sequence 41 (genes listed for only part of it)
1. AMP <=> IMP. Reaction R00181. No gene is listed for this step.
2. IMP <=> Inosine. IMP + H2O <=> Inosine + Orthophosphate (R01126, EC 3.1.3.5). Catalysed by 5'-nucleotidase: Cphy_1981; 2',3'-cyclic-nucleotide 2'-phosphodiesterase / 3'-nucleotidase / 5'-nucleotidase: Cphy_3434; 5'-nucleotidase / UDP-sugar diphosphatase: Cphy_1253.
3. From the substrate of step 1: AMP <=> Adenosine. AMP + H2O <=> Adenosine + Orthophosphate (R00183, EC 3.1.3.5). Catalysed by 5'-nucleotidase: Cphy_1981; 2',3'-cyclic-nucleotide 2'-phosphodiesterase / 3'-nucleotidase / 5'-nucleotidase: Cphy_3434; 5'-nucleotidase / UDP-sugar diphosphatase: Cphy_1253.
4. Adenosine <=> Inosine. Adenosine + H2O <=> Inosine + Ammonia (R01560, EC 3.5.4.4). Catalysed by purine-nucleoside/S-methyl-5'-thioadenosine phosphorylase / adenosine deaminase: Cphy_2397.
5. Inosine <=> Hypoxanthine. Inosine + Orthophosphate <=> Hypoxanthine + alpha-D-Ribose 1-phosphate (R01863, EC 2.4.2.1). Catalysed by purine-nucleoside phosphorylase: Cphy_0606, Cphy_2032; purine-nucleoside phosphorylase: Cphy_0752; purine-nucleoside/S-methyl-5'-thioadenosine phosphorylase / adenosine deaminase: Cphy_2397.
6. Hypoxanthine <=> Xanthine. Reaction R01768 or R01769. No gene is listed for this step.
7. Xanthine <=> Urate. Reaction R02103 or R02107. No gene is listed for this step.

## Reaction sequence 42
1. Chorismate <=> Prephenate (R01715, EC 5.4.99.5). Catalysed by chorismate mutase: Cphy_3604; chorismate mutase / prephenate dehydratase: Cphy_1345.
2. Prephenate <=> Phenylpyruvate. Prephenate <=> Phenylpyruvate + H2O + CO2 (R01373, EC 4.2.1.51). Catalysed by chorismate mutase / prephenate dehydratase: Cphy_1345.
3. Phenylpyruvate <=> L-Phenylalanine. L-Phenylalanine + 2-Oxoglutarate <=> Phenylpyruvate + L-Glutamate (R00694, EC 2.6.1.1, 2.6.1.9). Catalysed by histidinol-phosphate aminotransferase: Cphy_3529; aspartate aminotransferase: Cphy_3530.

## Reaction sequence 43
1. Chorismate <=> Prephenate. Reaction R01715 (Cphy_3604, Cphy_1345), as in step 1 of reaction sequence 42.
2. Prephenate <=> 3-(4-Hydroxyphenyl)pyruvate. Prephenate + NAD+ <=> 3-(4-Hydroxyphenyl)pyruvate + CO2 + NADH + H+ (R01728, EC 1.3.1.12). Catalysed by prephenate dehydrogenase: Cphy_2539.
3. 3-(4-Hydroxyphenyl)pyruvate <=> L-Tyrosine. L-Tyrosine + 2-Oxoglutarate <=> 3-(4-Hydroxyphenyl)pyruvate + L-Glutamate (R00734, EC 2.6.1.1, 2.6.1.9). Catalysed by histidinol-phosphate aminotransferase: Cphy_3529; aspartate aminotransferase: Cphy_3530.

## Reaction sequence 44
1. Dimethylallyl diphosphate + Isopentenyl diphosphate <=> Geranyl diphosphate. Dimethylallyl diphosphate + Isopentenyl diphosphate <=> Diphosphate + Geranyl diphosphate (R01658, EC 2.5.1.1). Catalysed by geranylgeranyl diphosphate synthase, type II: Cphy_2512.
2. Geranyl diphosphate + Isopentenyl diphosphate <=> trans,trans-Farnesyl diphosphate. Geranyl diphosphate + Isopentenyl diphosphate <=> Diphosphate + trans,trans-Farnesyl diphosphate (R02003, EC 2.5.1.10). Catalysed by geranylgeranyl diphosphate synthase, type II: Cphy_2512.
3. trans,trans-Farnesyl diphosphate + Isopentenyl diphosphate <=> Geranylgeranyl diphosphate. trans,trans-Farnesyl diphosphate + Isopentenyl diphosphate <=> Diphosphate + Geranylgeranyl diphosphate (R02061, EC 2.5.1.29). Catalysed by geranylgeranyl diphosphate synthase, type II: Cphy_2512.

## Reaction sequence 45 (genes listed for only part of it)
1. IMP <=> N6-(1,2-Dicarboxyethyl)-AMP. GTP + IMP + L-Aspartate <=> GDP + Orthophosphate + N6-(1,2-Dicarboxyethyl)-AMP (R01135, EC 6.3.4.4). Catalysed by adenylosuccinate synthase: Cphy_3037.
2. N6-(1,2-Dicarboxyethyl)-AMP <=> AMP. N6-(1,2-Dicarboxyethyl)-AMP <=> Fumarate + AMP (R01083, EC 4.3.2.2). Catalysed by adenylosuccinate lyase: Cphy_3043.
3. AMP <=> ADP. ATP + AMP <=> 2 ADP (R00127, EC 2.7.4.3). Catalysed by adenylate kinase: Cphy_3646.
4. ADP <=> ATP. Reaction R00331. No gene is listed for this step.

## Reaction sequence 46
1. UMP <=> UDP. ATP + UMP <=> ADP + UDP (R00158, EC 2.7.4.22). Catalysed by uridylate kinase: Cphy_2626.

This pathway is Metabolic pathways - Lachnoclostridium phytofermentans.
KEGG pathway cpy01100
